Organism: Homo sapiens
Category: Metabolic

Summary:
A triglyceride (TG, triacylglycerol, TAG, or triacylglyceride) is an ester derived from glycerol and three fatty acids. Triglycerides are the main constituents of body fat in humans and other animals, as well as vegetable fat. They are also present in the blood to enable the bidirectional transference of adipose fat and blood glucose from the liver, and are a major component of human skin oils. (Wikipedia) De novo biosynthesis of triglycerides is also known as the phosphatidic acid pathway, and it is mainly associated with the liver and adipose tissue. All membrane-localized enzymes are coloured dark green in the image. First, dihydroxyacetone phosphate (or glycerone phosphate) from glycolysis is used by the cytosolic enzyme glycerol-3-phosphate dehydrogenase [NAD(+)] to synthesize sn-glycerol 3-phosphate. Second, the mitochondrial outer membrane enzyme glycerol-3-phosphate acyltransferase esterifies an acyl-group to the sn-1 position of sn-glycerol 3-phosphate to form 1-acyl-sn-glycerol 3-phosphate (lysophosphatidic acid or LPA). The next three steps are localized to the endoplasmic reticulum membrane. The enzyme 1-acyl-sn-glycerol-3-phosphate acyltransferase converts LPA into phosphatidic acid (1,2-diacyl-sn-glycerol 3-phosphate) by esterifying an acyl-group to the sn-2 position of the glycerol backbone. Next, magnesium-dependent phosphatidate phosphatase catalyzes the conversion of phosphatidic acid into diacylglycerol. Last, the enzyme diacylglycerol O-acyltransferase synthesizes triacylglycerol from diacylglycerol and a fatty acyl-CoA.

Proteins:
Glycerol-3-phosphate acyltransferase 1, mitochondrial (GPAM, Q9HCL2); Glycerol-3-phosphate dehydrogenase [NAD(+)], cytoplasmic (GPD1, P21695); 1-acyl-sn-glycerol-3-phosphate acyltransferase alpha (AGPAT1, Q99943); Diacylglycerol O-acyltransferase 1 (DGAT1, O75907); Phosphatidate phosphatase LPIN1 (LPIN1, Q14693)

Metabolites:
Anteisoheneicosanoyl-CoA; Anteisopentacosanoyl-CoA; Coenzyme A; DG(a-25:0/a-21:0/0:0); Dihydroxyacetone phosphate; Glycerol 3-phosphate; Hydrogen Ion; Isotetradecanoyl-CoA; LPA(a-25:0/0:0); NAD; NADH; PA(a-25:0/a-21:0); Phosphate; TG(a-25:0/a-21:0/i-14:0); Water

Steps:
1. NADH + Dihydroxyacetone phosphate + Hydrogen Ion => NAD + Glycerol 3-phosphate; catalyst: Glycerol-3-phosphate dehydrogenase [NAD(+)], cytoplasmic (GPD1)
2. Anteisopentacosanoyl-CoA + Glycerol 3-phosphate => Coenzyme A + LPA(a-25:0/0:0); catalyst: Glycerol-3-phosphate acyltransferase 1, mitochondrial (GPAM)
3. LPA(a-25:0/0:0) + Anteisoheneicosanoyl-CoA => Coenzyme A + PA(a-25:0/a-21:0); catalyst: 1-acyl-sn-glycerol-3-phosphate acyltransferase alpha (AGPAT1)
4. PA(a-25:0/a-21:0) + Water => DG(a-25:0/a-21:0/0:0) + Phosphate; catalyst: Phosphatidate phosphatase LPIN1 (LPIN1)
5. DG(a-25:0/a-21:0/0:0) + Isotetradecanoyl-CoA => Coenzyme A + TG(a-25:0/a-21:0/i-14:0); catalyst: Diacylglycerol O-acyltransferase 1 (DGAT1)

Linked pathways:
Glycolysis via Dihydroxyacetone phosphate

References:
PMID 18238778, PMID 21873652, PMID 16214399, PMID 8944226, PMID 24549054, PMID 7772607, PMID 14702039, PMID 17974005

Pathway: De Novo Triacylglycerol Biosynthesis TG(a-25:0/a-21:0/i-14:0) (SMP0039218, PW040122)